Cardiolipin Biosynthesis CL(18:1(9Z)/20:4(5Z,8Z,11Z,14Z)/18:2(9Z,12Z)/20:4(5Z,8Z,11Z,14Z)) (SMP0079335, PW080351)

Organism: Bos taurus
Category: Metabolic

Summary:
Cardiolipin (CL) is an important component of the inner mitochondrial membrane where it constitutes about 20% of the total lipid composition. It is essential for the optimal function of numerous enzymes that are involved in mitochondrial energy metabolism. (Wikipedia) Cardiolipin biosynthesis occurs mainly in the mitochondria, but there also exists an alternative synthesis route for CDP-diacylglycerol that takes place in the endoplasmic reticulum. This second route may supplement this pathway. All membrane-localized enzymes are coloured dark green in the image. First, dihydroxyacetone phosphate (or glycerone phosphate) from glycolysis is used by the cytosolic enzyme glycerol-3-phosphate dehydrogenase [NAD(+)] to synthesize sn-glycerol 3-phosphate. Second, the mitochondrial outer membrane enzyme glycerol-3-phosphate acyltransferase esterifies an acyl-group to the sn-1 position of sn-glycerol 3-phosphate to form 1-acyl-sn-glycerol 3-phosphate (lysophosphatidic acid or LPA). Third, the enzyme 1-acyl-sn-glycerol-3-phosphate acyltransferase converts LPA into phosphatidic acid (PA or 1,2-diacyl-sn-glycerol 3-phosphate) by esterifying an acyl-group to the sn-2 position of the glycerol backbone. PA is then transferred to the inner mitochondrial membrane to continue cardiolipin synthesis. Fourth, magnesium-dependent phosphatidate cytidylyltransferase catalyzes the conversion of PA into CDP-diacylglycerol. Fifth, CDP-diacylglycerol--glycerol-3-phosphate 3-phosphatidyltransferase synthesizes phosphatidylglycerophosphate (PGP). Sixth, phosphatidylglycerophosphatase and protein-tyrosine phosphatase dephosphorylates PGP to form phosphatidylglycerol (PG). Last, cardiolipin synthase catalyzes the synthesis of cardiolipin by transferring a phosphatidyl group from a second CDP-diacylglycerol to PG. It requires a divalent metal cation cofactor.

Proteins:
Glycerol-3-phosphate dehydrogenase [NAD(+)], cytoplasmic (GPD1, Q5EA88); Phosphatidate cytidylyltransferase 2 (CDS2, A0JNC1); Dihydroxyacetone phosphate acyltransferase (GNPAT, A4IF87); CDP-diacylglycerol--glycerol-3-phosphate 3-phosphatidyltransferase, mitochondrial (PGS1, Q2KJ28); CRLS1 protein (CRLS1, A5PJS7); Protein tyrosine phosphatase, mitochondrial 1 (PTPMT1, Q2NKZ7); 1-acyl-sn-glycerol-3-phosphate acyltransferase delta (AGPAT4, Q5E9R2)

Metabolites:
Arachidonyl-CoA; CDP-DG(18:1(9Z)/20:4(5Z,8Z,11Z,14Z)); CDP-DG(18:2(9Z,12Z)/20:4(5Z,8Z,11Z,14Z)); CL(18:1(9Z)/20:4(5Z,8Z,11Z,14Z)/18:2(9Z,12Z)/20:4(5Z,8Z,11Z,14Z)); Coenzyme A; Cytidine monophosphate; Cytidine triphosphate; Dihydroxyacetone phosphate; Glycerol 3-phosphate; Hydrogen Ion; LPA(18:1(9Z)/0:0); NAD; NADH; Oleoyl-CoA; PA(18:1(9Z)/20:4(5Z,8Z,11Z,14Z)); PG(18:1(9Z)/20:4(5Z,8Z,11Z,14Z)); PGP(18:1(9Z)/20:4(5Z,8Z,11Z,14Z)); Phosphate; Pyrophosphate; Water

Reactions and transport:
1. NADH + Dihydroxyacetone phosphate + Hydrogen Ion => NAD + Glycerol 3-phosphate; catalyst: Glycerol-3-phosphate dehydrogenase [NAD(+)], cytoplasmic (GPD1)
2. Oleoyl-CoA + Glycerol 3-phosphate => Coenzyme A + LPA(18:1(9Z)/0:0); catalyst: Dihydroxyacetone phosphate acyltransferase (GNPAT)
3. LPA(18:1(9Z)/0:0) + Arachidonyl-CoA => PA(18:1(9Z)/20:4(5Z,8Z,11Z,14Z)) + Coenzyme A; catalyst: 1-acyl-sn-glycerol-3-phosphate acyltransferase delta (AGPAT4)
4. Transport: PA(18:1(9Z)/20:4(5Z,8Z,11Z,14Z)) [Mitochondrial Outer Membrane] => PA(18:1(9Z)/20:4(5Z,8Z,11Z,14Z)) [Mitochondrial Inner Membrane]
5. PA(18:1(9Z)/20:4(5Z,8Z,11Z,14Z)) + Cytidine triphosphate => CDP-DG(18:1(9Z)/20:4(5Z,8Z,11Z,14Z)) + Pyrophosphate; catalyst: Phosphatidate cytidylyltransferase 2 (CDS2); EC 2.7.7.41
6. CDP-DG(18:1(9Z)/20:4(5Z,8Z,11Z,14Z)) + Glycerol 3-phosphate => Cytidine monophosphate + PGP(18:1(9Z)/20:4(5Z,8Z,11Z,14Z)); catalyst: CDP-diacylglycerol--glycerol-3-phosphate 3-phosphatidyltransferase, mitochondrial (PGS1); EC 2.7.8.5
7. Water + PGP(18:1(9Z)/20:4(5Z,8Z,11Z,14Z)) => Phosphate + PG(18:1(9Z)/20:4(5Z,8Z,11Z,14Z)); catalyst: Protein tyrosine phosphatase, mitochondrial 1 (PTPMT1)
8. CDP-DG(18:2(9Z,12Z)/20:4(5Z,8Z,11Z,14Z)) + PG(18:1(9Z)/20:4(5Z,8Z,11Z,14Z)) => Cytidine monophosphate + CL(18:1(9Z)/20:4(5Z,8Z,11Z,14Z)/18:2(9Z,12Z)/20:4(5Z,8Z,11Z,14Z)); catalyst: CRLS1 protein (CRLS1)

Linked pathways:
Glycolysis via Dihydroxyacetone phosphate